KBase model GCF_000512895.1: Inorganic Ion Transport and Metabolism
Organism: Dehalobacter restrictus DSM 9455
7 reactions and 9 genes.
The model file names no subsystems; reactions are grouped by the subsystem or pathway that their identifiers have in BiGG, VMH, KEGG or MetaCyc, so a group may be only a fragment of its pathway.

- H2O [cytosol] + ATP [cytosol] + Cd2+ [cytosol] => ADP [cytosol] + Phosphate [cytosol] + H+ [cytosol] + Cd2+ [extracellular space]. Cadmium-translocating P-type ATPase (EC 3.6.3.3, 3.6.3.46, 3.A.3.-.-), encoded by DEHRE_RS05100 and DEHRE_RS11920.
- H2O [cytosol] + ATP [cytosol] + Fe2+ [extracellular space] => ADP [cytosol] + Phosphate [cytosol] + H+ [cytosol] + Fe2+ [cytosol]. iron (II) transport via ABC system, encoded by DEHRE_RS11795.
- H2O [cytosol] + ATP [cytosol] + Phosphate [extracellular space] <=> ADP [cytosol] + 2 Phosphate [cytosol] + H+ [cytosol]. phosphate-transporting ATPase (EC 3.6.3.27, 3.A.1.7.-, 7.3.2.1), encoded by DEHRE_RS13095 and DEHRE_RS13120 and DEHRE_RS13105 and DEHRE_RS13100.
- H2O [cytosol] + ATP [cytosol] + Zn2+ [extracellular space] => ADP [cytosol] + Phosphate [cytosol] + Zn2+ [cytosol] + H+ [cytosol]. zinc transport via ABC system (EC 3.A.1.15.-, 7.2.2.s), encoded by DEHRE_RS04635 and DEHRE_RS04630.
- H2O [cytosol] + ATP [cytosol] + fe3 [extracellular space] => ADP [cytosol] + Phosphate [cytosol] + H+ [cytosol] + fe3 [cytosol]. ATP phosphohydrolase (ferric-ion-transporting) (EC 3.6.3.30, 7.2.2.e), no gene assigned.
- H2O [cytosol] + ATP [cytosol] + Hg2+ [cytosol] => ADP [cytosol] + Phosphate [cytosol] + H+ [cytosol] + Hg2+ [extracellular space]. Mercury (Hg+2) ABC transporter, encoded by DEHRE_RS05100 and DEHRE_RS11920.
- Sulfate + H+ => 2 O2 + H2S in the cytosol. Hydrogen sulfide oxidation, no gene assigned.